One subsystem of iCre1355_auto (FarukEfe/McMasterU-iGEM-2025-Modelling), a genome-scale metabolic model of Chlamydomonas reinhardtii: 12 reactions and 79 genes.

1. F0F1-ATP synthase Complex V
   ADP [mitochondria] + 3 H+ [inner Mitochondrial membrane space] + Phosphate [mitochondria] → ATP [mitochondria] + 2 H+ [mitochondria] + H2O [mitochondria]
   Genes: Cre17.g698000.t1.2 and (Cre15.g635850.t1.2 or Cre15.g635850.t2.1) and Cre11.g467707.t1.1 and Cre16.g680000.t1.2 and Cre01.g018800.t1.2 and Cre17.g726250.t1.2 and Cre10.g420700.t1.2 and Cre01.g049600.t1.2 and (Cre02.g116750.t1.1 or Cre02.g116750.t2.1 or Cre10.g419050.t1.1 or Cre10.g419050.t2.1) and (Cre17.g731950.t1.2 or Cre17.g732000.t1.1) and Cre07.g340350.t1.1 and Cre07.g338050.t1.2 and Cre13.g581600.t1.2 and Cre17.g721300.t1.2 and Cre02.g079800.t1.2 and Cre09.g402300.t1.2 and Cre09.g415550.t1.2 and Cre09.g416150.t1.2

2. Inorganic diphosphatase, EC 3.6.1.1
   H2O + Diphosphate → 2 Phosphate  (chloroplast)
   Genes: Cre10.g424100.t1.2 or Cre09.g387875.t1.1 or Cre09.g394436.t1.1 or Cre09.g390200.t1.1

3. inorganic pyrophosphatase, EC 3.6.1.1
   H2O + Diphosphate → 2 Phosphate  (mitochondria)
   Genes: Cre10.g424100.t1.2 or Cre09.g387875.t1.1 or Cre09.g394436.t1.1 or Cre09.g390200.t1.1

4. NADH:ubiquinone oxidoreductase Complex I
   5 H+ [mitochondria] + NADH [mitochondria] + Ubiquinone [mitochondria] → NAD+ [mitochondria] + Ubiquinol [mitochondria] + 4 H+ [inner Mitochondrial membrane space]
   Genes: Cre12.g492300.t1.2 and Cre09.g402552.t1.1 and Cre11.g467767.t1.1 and Cre06.g267200.t1.2 and Cre08.g378900.t1.2 and Cre10.g450400.t1.2 and Cre10.g422600.t1.1 and Cre12.g496750.t1.2 and Cre07.g327400.t1.1 and Cre07.g333900.t1.1 and Cre10.g434450.t1.2 and Cre13.g568800.t1.2 and Cre12.g555250.t1.2 and Cre16.g664600.t1.2 and Cre06.g278188.t1.1 and Cre12.g535950.t1.2 and Cre03.g146247.t1.1 and Cre12.g511200.t1.2 and (Cre06.g293850.t1.2 or Cre09.g415850.t1.2) and Cre16.g679500.t1.2 and Cre09.g405850.t1.1 and nad4 [ChrepMp02] and nad5 [ChrepMp03] and nad2 [ChrepMp05] and nad6 [ChrepMp06] and nad1 [ChrepMp07]

5. NADH oxidoreductase, mitochondria
   H+ + NADH + Ubiquinone → NAD+ + Ubiquinol  (mitochondria)
   Genes: Cre16.g691552.t1.1 or Cre16.g671000.t1.2

6. NADH oxidoreductase, chloroplast
   H+ + NADH + oxidized plastoquinone → NAD+ + reduced plastoquinone  (chloroplast)
   Genes: Cre19.g750547.t1.1 or Cre19.g750547.t2.1 or Cre19.g750547.t3.1 or Cre19.g750547.t4.1 or Cre05.g232200.t1.2

7. Inorganic diphosphatase
   H2O + Diphosphate → 2 Phosphate  (cytosol)
   Genes: Cre09.g387875.t1.1 or Cre09.g394436.t1.1

8. succinate dehydrogenase (ubiquinone)
   Succinate + Ubiquinone ⇌ Fumarate + Ubiquinol  (mitochondria)
   Genes: Cre14.g619133.t1.1 and Cre06.g264200.t1.2

9. succinate dehydrogenase Complex II
   FAD + Succinate → FADH2 + Fumarate  (mitochondria)
   Genes: Cre01.g020350.t1.2

10. Cytochrome c peroxidase, mitochondrial
   2 Ferrocytochrome c + Hydrogen peroxide → 2 Ferricytochrome c + 2 H2O  (mitochondria)
   Genes: Cre09.g401886.t1.1 and (Cre12.g522600.t1.2 or Cre15.g638500.t1.2)

11. ubiquinol-cytochrome c oxidoreductase Complex III
   2 Ferricytochrome c [mitochondria] + 2 H+ [mitochondria] + Ubiquinol [mitochondria] → 2 Ferrocytochrome c [mitochondria] + 4 H+ [inner Mitochondrial membrane space] + Ubiquinone [mitochondria]
   Genes: Cre01.g051900.t1.2 and Cre06.g262700.t1.1 and Cre11.g468950.t1.2 and cob [ChrepMp01] and (Cre12.g522600.t1.2 or Cre15.g638500.t1.2)

12. cytochrome c oxidase Complex IV
   4 Ferrocytochrome c [mitochondria] + 8 H+ [mitochondria] + O2 [mitochondria] → 4 Ferricytochrome c [mitochondria] + 4 H+ [inner Mitochondrial membrane space] + 2 H2O [mitochondria]
   Genes: Cre03.g154350.t1.2 and Cre01.g049500.t1.2 and Cre04.g221700.t1.2 and Cre06.g304350.t1.2 and Cre16.g691850.t1.2 and Cre13.g567600.t1.2 and Cre03.g157700.t1.2 and cox1 [ChrepMp04] and (Cre12.g522600.t1.2 or Cre15.g638500.t1.2)

Genes: Cre17.g698000.t1.2, Cre15.g635850.t1.2, Cre15.g635850.t2.1, Cre11.g467707.t1.1, Cre16.g680000.t1.2, Cre01.g018800.t1.2, Cre17.g726250.t1.2, Cre10.g420700.t1.2, Cre01.g049600.t1.2, Cre02.g116750.t1.1, Cre02.g116750.t2.1, Cre10.g419050.t1.1, Cre10.g419050.t2.1, Cre17.g731950.t1.2, Cre17.g732000.t1.1, Cre07.g340350.t1.1, Cre07.g338050.t1.2, Cre13.g581600.t1.2, Cre17.g721300.t1.2, Cre02.g079800.t1.2, Cre09.g402300.t1.2, Cre09.g415550.t1.2, Cre09.g416150.t1.2, Cre09.g401886.t1.1, Cre12.g522600.t1.2, Cre15.g638500.t1.2, Cre03.g154350.t1.2, Cre01.g049500.t1.2, Cre04.g221700.t1.2, Cre06.g304350.t1.2, Cre16.g691850.t1.2, Cre13.g567600.t1.2, Cre03.g157700.t1.2, cox1, Cre01.g051900.t1.2, Cre06.g262700.t1.1, Cre11.g468950.t1.2, cob, Cre10.g424100.t1.2, Cre09.g387875.t1.1, Cre09.g394436.t1.1, Cre09.g390200.t1.1, Cre12.g492300.t1.2, Cre09.g402552.t1.1, Cre11.g467767.t1.1, Cre06.g267200.t1.2, Cre08.g378900.t1.2, Cre10.g450400.t1.2, Cre10.g422600.t1.1, Cre12.g496750.t1.2, Cre07.g327400.t1.1, Cre07.g333900.t1.1, Cre10.g434450.t1.2, Cre13.g568800.t1.2, Cre12.g555250.t1.2, Cre16.g664600.t1.2, Cre06.g278188.t1.1, Cre12.g535950.t1.2, Cre03.g146247.t1.1, Cre12.g511200.t1.2, Cre06.g293850.t1.2, Cre09.g415850.t1.2, Cre16.g679500.t1.2, Cre09.g405850.t1.1, nad4, nad5, nad2, nad6, nad1, Cre16.g691552.t1.1, Cre16.g671000.t1.2, Cre19.g750547.t1.1, Cre19.g750547.t2.1, Cre19.g750547.t3.1, Cre19.g750547.t4.1, Cre05.g232200.t1.2, Cre14.g619133.t1.1, Cre06.g264200.t1.2, Cre01.g020350.t1.2

Subsystem: Oxidative phosphorylation